Organism: Mus musculus
Category: Metabolic
Propagated by homology from PW033111

Description:
A triglyceride (TG, triacylglycerol, TAG, or triacylglyceride) is an ester derived from glycerol and three fatty acids. Triglycerides are the main constituents of body fat in humans and other animals, as well as vegetable fat. They are also present in the blood to enable the bidirectional transference of adipose fat and blood glucose from the liver, and are a major component of human skin oils. (Wikipedia) De novo biosynthesis of triglycerides is also known as the phosphatidic acid pathway, and it is mainly associated with the liver and adipose tissue. All membrane-localized enzymes are coloured dark green in the image. First, dihydroxyacetone phosphate (or glycerone phosphate) from glycolysis is used by the cytosolic enzyme glycerol-3-phosphate dehydrogenase [NAD(+)] to synthesize sn-glycerol 3-phosphate. Second, the mitochondrial outer membrane enzyme glycerol-3-phosphate acyltransferase esterifies an acyl-group to the sn-1 position of sn-glycerol 3-phosphate to form 1-acyl-sn-glycerol 3-phosphate (lysophosphatidic acid or LPA). The next three steps are localized to the endoplasmic reticulum membrane. The enzyme 1-acyl-sn-glycerol-3-phosphate acyltransferase converts LPA into phosphatidic acid (1,2-diacyl-sn-glycerol 3-phosphate) by esterifying an acyl-group to the sn-2 position of the glycerol backbone. Next, magnesium-dependent phosphatidate phosphatase catalyzes the conversion of phosphatidic acid into diacylglycerol. Last, the enzyme diacylglycerol O-acyltransferase synthesizes triacylglycerol from diacylglycerol and a fatty acyl-CoA.

Reactions among these elements:
1. Dihydroxyacetone phosphate + NADH => Glycerol 3-phosphate + NAD; catalyst: Glycerol-3-phosphate dehydrogenase [NAD(+)], cytoplasmic (Gpd1)
2. Decanoyl-CoA + Glycerol 3-phosphate => Coenzyme A + LysoPA(10:0/0:0); catalyst: Glycerol-3-phosphate acyltransferase (Gpam), glycerol-3-phosphate acyltransferase
3. LysoPA(10:0/0:0) + Isoheptadecanoyl-CoA => Coenzyme A + PA(10:0/i-17:0); catalyst: 1-Acyl-sn-glycerol-3-phosphate acyltransferase (Agpat2)
4. PA(10:0/i-17:0) + Water => DG(10:0/i-17:0/0:0) + Phosphate; catalyst: Phosphatidate phosphatase (Lpin1)
5. DG(10:0/i-17:0/0:0) + Heptadecanoyl-CoA => TG(10:0/i-17:0/17:0) + Coenzyme A; catalyst: Diacylglycerol O-acyltransferase

Proteins:
Glycerol-3-phosphate dehydrogenase [NAD(+)], cytoplasmic (Gpd1, P13707); Glycerol-3-phosphate dehydrogenase [NAD(+)], cytoplasmic (Gpd1, Q5DTS5); Glycerol-3-phosphate acyltransferase; 1-acyl-sn-glycerol-3-phosphate acyltransferase

Genes in the diagram:
Gpam, Agpat1, Lpin1, Dgat1

Metabolites:
Coenzyme A; Decanoyl-CoA; DG(10:0/i-17:0/0:0); Dihydroxyacetone phosphate; Glycerol 3-phosphate; Heptadecanoyl-CoA; Hydrogen Ion; Isoheptadecanoyl-CoA; LysoPA(10:0/0:0); NAD; NADH; PA(10:0/i-17:0); Phosphate; TG(10:0/i-17:0/17:0); Water

Pathway: De Novo Triacylglycerol Biosynthesis TG(10:0/i-17:0/17:0) (PW141423)